JB_bin_12_pep (JianfengLiu1/Biohydrogen_GEMs_iMeta): Nucleotides and nucleic acids
Organism: an organism or community that the file does not name
6 reactions and 2 genes.
The model file names no subsystems; reactions are grouped by the subsystem or pathway that their identifiers have in BiGG, VMH, KEGG or MetaCyc, so a group may be only a fragment of its pathway.

- ATP + Deoxycytidine => ADP + DCMP + H+ in the cytosol. Deoxycytidine kinase (EC 2.7.1.145, 2.7.1.213, 2.7.1.74), encoded by JB_bin_12_GM000520. Rhea 46040, 46041; KEGG R01666; MetaNetX MNXR95433.
- GTP + NAD+ => GDP + H+ + NADP+ in the cytosol. NAD kinase  GTP (EC 2.7.1.23), encoded by JB_bin_12_GM000865. MetaNetX MNXR101883.
- DATP + NAD+ => DADP + H+ + NADP+ in the cytosol. NAD kinase  dATP (EC 2.7.1.23), encoded by JB_bin_12_GM000865. MetaNetX MNXR101884.
- DGTP + NAD+ => DGDP + H+ + NADP+ in the cytosol. NAD kinase  dGTP (EC 2.7.1.23), encoded by JB_bin_12_GM000865. MetaNetX MNXR101885.
- DCTP + NAD+ => DCDP + H+ + NADP+ in the cytosol. NAD kinase  dCTP (EC 2.7.1.23), encoded by JB_bin_12_GM000865. MetaNetX MNXR101886.
- DTTP + NAD+ => DTDP + H+ + NADP+ in the cytosol. NAD kinase  dTTP (EC 2.7.1.23), encoded by JB_bin_12_GM000865. MetaNetX MNXR101887.